ecModel_batch (SysBioChalmers/EnzymeConstrained_humanModels): Transport reactions (part 13 of 23)
Organism: Homo sapiens
5260 reactions and 523 genes.

- guanosine [extracellular] => guanosine [cytosol]. (reversible), encoded by SLC29A1 or SLC29A2.
- Pi [cytosol] + H+ [inner mitochondria] => H+ [mitochondria] + Pi [mitochondria]. HMR_5043, encoded by SLC25A3.
- mitoApo-[ACP] [cytosol] => mitoApo-[ACP] [mitochondria]. HMR_5222, no gene assigned.
- STAR [mitochondria] => STAR [cytosol]. HMR_5225, no gene assigned.
- ADP [cytosol] + ATP [mitochondria] => ADP [mitochondria] + ATP [cytosol]. HMR_6328, encoded by SLC25A5 or SLC25A4 or ENSG00000169100.
- ATP [mitochondria] + dATP [cytosol] => ATP [cytosol] + dATP [mitochondria]. HMR_6338, encoded by SLC25A19.
- ATP [mitochondria] + dGTP [cytosol] => ATP [cytosol] + dGTP [mitochondria]. HMR_6339, encoded by SLC25A19.
- ATP [mitochondria] + dUTP [cytosol] => ATP [cytosol] + dUTP [mitochondria]. HMR_6340, encoded by SLC25A19.
- ADP [mitochondria] + dATP [cytosol] => ADP [cytosol] + dATP [mitochondria]. HMR_6341, encoded by SLC25A19.
- ADP [mitochondria] + dGTP [cytosol] => ADP [cytosol] + dGTP [mitochondria]. HMR_6342, encoded by SLC25A19.
- ADP [mitochondria] + dUTP [cytosol] => ADP [cytosol] + dUTP [mitochondria]. HMR_6343, encoded by SLC25A19.
- Pi [mitochondria] + sn-glycerol-3-phosphate [cytosol] => Pi [cytosol] + sn-glycerol-3-phosphate [mitochondria]. HMR_6389, encoded by SLC37A1.
- 13-carboxy-alpha-tocotrienol [cytosol] => 13-carboxy-alpha-tocotrienol [mitochondria]. HMR_6431, no gene assigned.
- gamma-carboxyethyl-hydroxychroman [mitochondria] => gamma-carboxyethyl-hydroxychroman [cytosol]. HMR_6454, no gene assigned.
- 13-carboxy-gamma-tocopherol [cytosol] => 13-carboxy-gamma-tocopherol [mitochondria]. HMR_6469, no gene assigned.
- H+ [inner mitochondria] => H+ [mitochondria]. HMR_7638, encoded by SLC25A14 or UCP1 or SLC25A27 or UCP3 or UCP2.
- succinyl-CoA [cytosol] + H+ [inner mitochondria] => H+ [mitochondria] + succinyl-CoA [mitochondria]. HMR 7757, encoded by DBI.
- SAH [cytosol] + SAM [mitochondria] => SAH [mitochondria] + SAM [cytosol]. HMR_7769, encoded by SLC25A26.
- sn-glycerol-3-phosphate [cytosol] => sn-glycerol-3-phosphate [mitochondria]. HMR_8891, no gene assigned.
- (15Z)-tetracosenoyl-CoA [cytosol] => (15Z)-tetracosenoyl-CoA [peroxisome]. HMR_3020, encoded by ABCD1.
- hexacosenoyl-CoA [cytosol] => hexacosenoyl-CoA [peroxisome]. HMR 3023, encoded by ABCD1.
- AMP [peroxisome] + ATP [cytosol] => AMP [cytosol] + ATP [peroxisome]. HMR_3473, encoded by SLC25A17.
- H2O2 [cytosol] => H2O2 [peroxisome]. HMR_3947, no gene assigned.
- glycolate [cytosol] => glycolate [peroxisome]. HMR_7705, no gene assigned.
- palmitate [peroxisome] => palmitate [cytosol]. HMR_9678, no gene assigned.
- H2O2 [cytosol] => H2O2 [nucleus]. HMR_7763, no gene assigned.
- SAM [cytosol] => SAM [nucleus]. HMR_7765, no gene assigned.
- SAH [cytosol] => SAH [nucleus]. HMR_7767, no gene assigned.
- ATP [cytosol] => ATP [nucleus]. HMR_7786, no gene assigned.
- GTP [cytosol] => GTP [nucleus]. HMR_7792, no gene assigned.
- N6,N6,N6-trimethyl-L-lysine [nucleus] => N6,N6,N6-trimethyl-L-lysine [endoplasmic reticulum]. HMR_8028, no gene assigned.
- chitobiose [extracellular] => chitobiose [lysosome]. HMR_3987, no gene assigned.
- Pi [lysosome] => Pi [cytosol]. HMR_5047, encoded by SLC25A19.
- arginine [lysosome] => arginine [cytosol]. HMR_5048, encoded by SLC36A1.
- asparagine [lysosome] => asparagine [cytosol]. HMR_5049, encoded by SLC36A1.
- aspartate [lysosome] => aspartate [cytosol]. HMR_5050, encoded by SLC36A1.
- cysteine [lysosome] => cysteine [cytosol]. HMR_5051, encoded by SLC36A1.
- glutamine [lysosome] => glutamine [cytosol]. HMR_5052, encoded by SLC36A1.
- histidine [lysosome] => histidine [cytosol]. HMR_5054, encoded by SLC36A1.
- leucine [lysosome] => leucine [cytosol]. HMR_5055, encoded by SLC36A1.
- lysine [lysosome] => lysine [cytosol]. HMR_5056, encoded by SLC36A1.
- methionine [lysosome] => methionine [cytosol]. HMR_5057, encoded by SLC36A1.
- phenylalanine [lysosome] => phenylalanine [cytosol]. HMR_5058, encoded by SLC36A1.
- serine [lysosome] => serine [cytosol]. HMR_5060, encoded by SLC36A1.
- tryptophan [lysosome] => tryptophan [cytosol]. HMR_5061, encoded by SLC36A1.
- tyrosine [lysosome] => tyrosine [cytosol]. HMR_5062, encoded by OCA2 or SLC36A1.
- valine [lysosome] => valine [cytosol]. HMR_5063, encoded by SLC36A1.
- isoleucine [lysosome] => isoleucine [cytosol]. HMR_5065, encoded by SLC36A1.
- threonine [lysosome] => threonine [cytosol]. HMR_5066, encoded by SLC36A1.
- glutamate [lysosome] => glutamate [cytosol]. HMR_5067, encoded by SLC36A1.
- antichymotrypsin [extracellular] => antichymotrypsin [lysosome]. HMR_5199, no gene assigned.
- haptoglobin [extracellular] => haptoglobin [lysosome]. HMR_5214, no gene assigned.
- heparan sulfate proteoglycan [extracellular] => heparan sulfate proteoglycan [lysosome]. HMR_7224, no gene assigned.
- D-xylose [lysosome] => D-xylose [cytosol]. HMR_7252, no gene assigned.
- D-xylose [cytosol] => D-xylose [extracellular]. HMR_8867, encoded by SLC2A3.
- D-xylose [extracellular] => D-xylose [cytosol]. (reversible), encoded by SLC2A3.
- keratan sulfate I [extracellular] => keratan sulfate I [lysosome]. HMR_7374, no gene assigned.
- keratan sulfate II (core 4-linked) [extracellular] => keratan sulfate II (core 4-linked) [lysosome]. HMR_7483, no gene assigned.
- chondroitin sulfate B - dermatan sulfate (IdoA2S-GalNAc4S) proteoglycan [extracellular] => chondroitin sulfate B - dermatan sulfate (IdoA2S-GalNAc4S) proteoglycan [lysosome]. HMR_7512, no gene assigned.
- chondroitin sulfate C (GalNAc6S-GlcA) proteoglycan [extracellular] => chondroitin sulfate C (GalNAc6S-GlcA) proteoglycan [lysosome]. HMR_7524, no gene assigned.
- chondroitin sulfate D (GlcNAc6S-GlcA2S) proteoglycan [extracellular] => chondroitin sulfate D (GlcNAc6S-GlcA2S) proteoglycan [lysosome]. HMR_7540, no gene assigned.
- chondroitin sulfate E (GalNAc4,6diS-GlcA) proteoglycan [extracellular] => chondroitin sulfate E (GalNAc4,6diS-GlcA) proteoglycan [lysosome]. HMR_7556, no gene assigned.
- PA6 [extracellular] => PA6 [lysosome]. HMR_7581, no gene assigned.
- n2m2nmasn [extracellular] => n2m2nmasn [lysosome]. HMR_7584, no gene assigned.
- AMP [cytosol] => AMP [lysosome]. HMR 7711, no gene assigned.
- CMP [cytosol] => CMP [lysosome]. HMR 7720, no gene assigned.
- CoA [cytosol] => CoA [lysosome]. HMR_7730, no gene assigned.
- H2O2 [cytosol] => H2O2 [lysosome]. HMR_7762, no gene assigned.
- 10-formyl-THF-glu(7) [cytosol] => 10-formyl-THF-glu(7) [lysosome]. HMR_7924, no gene assigned.
- heptaglutamyl-folate(DHF) [cytosol] => heptaglutamyl-folate(DHF) [lysosome]. HMR_8125, no gene assigned.
- heptaglutamyl-folate(THF) [cytosol] => heptaglutamyl-folate(THF) [lysosome]. HMR_8127, no gene assigned.
- CDP-diacylglycerol-LD-PI pool [lysosome] => CDP-diacylglycerol-LD-PI pool [endoplasmic reticulum]. HMR_0612, no gene assigned.
- PE-LD pool [lysosome] => PE-LD pool [endoplasmic reticulum]. HMR_5252, no gene assigned.
- 2 PE-LD pool [endoplasmic reticulum] => 2 PE-LD pool [cytosol]. Transport of Lysophosphatidylethanolamine (reversible), encoded by FABP1.
- 2 PE-LD pool [cytosol] => 2 PE-LD pool [endoplasmic reticulum]. Transport of Lysophosphatidylethanolamine, encoded by FABP1.
- ATP + H2O + PE-LD pool => pmet_PEFLIPm in the cytosol. Phosphatidylethanolamine Flippase (arm), encoded by ATP8A1 or ATP10A.
- pmet_PEFLIPm [cytosol] + 2.1786e-06 prot_Q9Y2Q0 [extracellular] => ADP [cytosol] + H+ [cytosol] + PE-LD pool [mitochondria] + Pi [cytosol]. Phosphatidylethanolamine Flippase (No1), encoded by ATP8A1.
- pmet_PEFLIPm [cytosol] + 2.1786e-06 prot_O60312 [extracellular] => ADP [cytosol] + H+ [cytosol] + PE-LD pool [mitochondria] + Pi [cytosol]. Phosphatidylethanolamine Flippase (No2), encoded by ATP10A.
- Xyl-L-Ser [endoplasmic reticulum] => Xyl-L-Ser [Golgi apparatus]. HMR_7201, no gene assigned.
- GDP [cytosol] + H+ [cytosol] => GDP [Golgi apparatus] + H+ [Golgi apparatus]. HMR_7743, encoded by KPNA6 or XPO7 or XPO6.
- (alpha-D-mannosyl)8-beta-D-mannosyl-diacetylchitobiosyl-L-asparagine (protein) [endoplasmic reticulum] => (alpha-D-mannosyl)8-beta-D-mannosyl-diacetylchitobiosyl-L-asparagine (protein) [Golgi apparatus]. HMR_7307, no gene assigned.
- 5(S)-HETE [cytosol] => 5(S)-HETE [endoplasmic reticulum]. HMR 0966, no gene assigned.
- 10,11-dihydro-LTB4-CoA [cytosol] => 10,11-dihydro-LTB4-CoA [endoplasmic reticulum]. HMR_1269, no gene assigned.
- O2 [cytosol] => O2 [endoplasmic reticulum]. HMR_4894, no gene assigned.
- H+ [cytosol] + Pi [cytosol] => H+ [endoplasmic reticulum] + Pi [endoplasmic reticulum]. HMR_5342, encoded by SLC17A7 or SLC17A3.
- 13-carboxy-gamma-tocotrienol [endoplasmic reticulum] => 13-carboxy-gamma-tocotrienol [cytosol]. HMR_6445, no gene assigned.
- 13-carboxy-gamma-tocotrienol [cytosol] => 13-carboxy-gamma-tocotrienol [mitochondria]. HMR_6446, no gene assigned.
- 13-carboxy-alpha-tocopherol [endoplasmic reticulum] => 13-carboxy-alpha-tocopherol [cytosol]. HMR_6480, no gene assigned.
- 13-carboxy-alpha-tocopherol [cytosol] => 13-carboxy-alpha-tocopherol [mitochondria]. HMR_6481, no gene assigned.
- dolichyl-phosphate-D-mannose [cytosol] => dolichyl-phosphate-D-mannose [endoplasmic reticulum]. HMR_7272, no gene assigned.
- G00006 [cytosol] => G00006 [endoplasmic reticulum]. HMR_7273, no gene assigned.
- FADH2 [cytosol] => FADH2 [endoplasmic reticulum]. HMR_7789, no gene assigned.
- biotin [extracellular] + H+ [cytosol] => biotin [cytosol] + H+ [extracellular]. Biotin Uptake (Antiport), encoded by SLC19A3.
- lactose [Golgi apparatus] => lactose [extracellular]. Lactose Transport from Golgi to Extracellular (Via Vesicle) (EC 1.14.13.9), no gene assigned.
- Na+ [extracellular] => Na+ [cytosol]. Sodium Transport (Uniport), encoded by SLC5A1 or SLC5A5 or SLC5A3.
- Na+ [cytosol] + NH4+ [extracellular] => Na+ [extracellular] + NH4+ [cytosol]. Sodium/Ammonium Proton Antiporter, encoded by SLC9A3 or SLC9A1 or SLC9A2.
- H+ [extracellular] + NH4+ [cytosol] => H+ [cytosol] + NH4+ [extracellular]. Transport of Ammonium ion via Proton Antiport (EC 2.7.4.6), encoded by RHAG or RHBG.
- Pi [endoplasmic reticulum] => Pi [cytosol]. Phosphate Transport, Endoplasmic Reticulum, encoded by SLC37A4.
- 2 H2O [mitochondria] + thiamin-PP [cytosol] => 2 H2O [cytosol] + thiamin-PP [mitochondria]. Thiamine Diphosphate Transport in via Anion Antiport, Mitochondria, no gene assigned.
- 3 H2O [extracellular] + thiamin-PPP [cytosol] => 3 H2O [cytosol] + thiamin-PPP [extracellular]. Thiamine Triphosphate Transport in via Anion Antiport, encoded by SLC19A1.
- 7alpha-hydroxycholest-4-en-3-one [endoplasmic reticulum] + ATP [endoplasmic reticulum] + H2O [endoplasmic reticulum] => 7alpha-hydroxycholest-4-en-3-one [cytosol] + ADP [endoplasmic reticulum] + H+ [endoplasmic reticulum] + Pi [endoplasmic reticulum]. Active Transport, no gene assigned.
- 7alpha-hydroxycholest-4-en-3-one [cytosol] + Na+ [cytosol] => Na+ [extracellular] + 7alpha-hydroxycholest-4-en-3-one [extracellular]. Transport of 7Alpha-Hydroxycholest-4-En-3-One, Sodium Symport, encoded by SLC10A1.
- Na+ [extracellular] + 7alpha-hydroxycholest-4-en-3-one [extracellular] => 7alpha-hydroxycholest-4-en-3-one [cytosol] + Na+ [cytosol]. Transport of 7Alpha-Hydroxycholest-4-En-3-One, Sodium Symport (reversible), encoded by SLC10A1.
- 2 Na+ [extracellular] + Chenodeoxycholate [extracellular] => 2 Na+ [cytosol] + Chenodeoxycholate [cytosol]. Glycoside-Pentoside-Hexuronide (Gph):Cation Symporter Tcdb:2.A.28.1.1, encoded by SLC10A1.
- 1.5 Na+ [extracellular] + Pi [extracellular] => 1.5 Na+ [cytosol] + Pi [cytosol]. Phosphate Transport In/Out via Na+ Symporter, encoded by SLC20A1 or SLC20A2.
- ATP [cytosol] + H2O [cytosol] + stearoyl-CoA [cytosol] => ADP [cytosol] + H+ [cytosol] + Pi [cytosol] + stearoyl-CoA [peroxisome]. Transport of Stearoyl Coenzyme A from Cytosol to Peroxisomes, encoded by ABCD1.
- H+ [extracellular] + D-Alanyl-D-Alanine [extracellular] => H+ [cytosol] + D-Alanyl-D-Alanine [cytosol]. Transport of Alanylalanine by the Apical Pept1 Amino Acid Transporters, encoded by SLC15A1.
- ascorbate [extracellular] + ATP [cytosol] + H2O [cytosol] + 2 Na+ [extracellular] => ADP [cytosol] + ascorbate [cytosol] + H+ [cytosol] + 2 Na+ [cytosol] + Pi [cytosol]. Transport of L-Ascorbate by Svct1 Or Svct2 Transporter, encoded by SLC23A2 or SLC23A1.
- H+ [extracellular] + carnosine [extracellular] => carnosine [cytosol] + H+ [cytosol]. Transport of L-Carnosine by the Apical Pept1 Amino Acid Transporters, encoded by SLC15A1.
- Glycyl-Glycine [extracellular] => Glycyl-Glycine [cytosol]. Transport of Glycyl-Glycine by the Apical Pept1 Amino Acid Transporters, encoded by SLC15A1.
- H+ [extracellular] + Glycyl-Phenylalanine [extracellular] => H+ [cytosol] + Glycyl-Phenylalanine [cytosol]. Transport of Glycylphenylalanine by the Apical Pept1 Amino Acid Transporters, encoded by SLC15A1.
- H+ [extracellular] + Glycylsarcosine [extracellular] => H+ [cytosol] + Glycylsarcosine [cytosol]. Transport of Glycylsarcosine by the Apical Pept1 Amino Acid Transporters, encoded by SLC15A1.
- H+ [lysosome] + histidine [lysosome] => H+ [cytosol] + histidine [cytosol]. Transport of L-Histidine by Hpt3 Or Hpt4 Peptide Transporters, encoded by SLC15A3 or SLC15A4.
- H+ [extracellular] + Leucyl-Glycine [extracellular] => H+ [cytosol] + Leucyl-Glycine [cytosol]. Transport of Leucylglycine by the Apical Pept1 Amino Acid Transporters, encoded by SLC15A1.
- H+ [extracellular] + taurine [extracellular] => H+ [cytosol] + taurine [cytosol]. Transport of Taurine by Pat1, encoded by SLC36A1.
- ubiquinone [extracellular] => ubiquinone [cytosol]. Transport of Q10, no gene assigned.
- P-Cresol [extracellular] => P-Cresol [cytosol]. P-Cresol Uptake into the Liver, no gene assigned.
- H+ [extracellular] + Glycylleucine [extracellular] => H+ [cytosol] + Glycylleucine [cytosol]. Transport of Glycylleucine by the Apical Pept1 Amino Acid Transporters, encoded by SLC15A1.
- 7Z,10Z-Hexadecadienoic Acid [mitochondria] + H+ [inner mitochondria] => H+ [mitochondria] + 7Z,10Z-Hexadecadienoic Acid [cytosol]. Transport of 7Z, 10Z-Hexadecadienoic Acid into Cytosol, encoded by UCP1.
- (Z,Z,Z)-7,10,13-Hexadecatrienoic Acid [mitochondria] + H+ [inner mitochondria] => H+ [mitochondria] + (Z,Z,Z)-7,10,13-Hexadecatrienoic Acid [cytosol]. Transport of 7, 10, 13-Hexadecatrienoic Acid into Cytosol, encoded by UCP1.
- Trans-Delta-2-Heptadecanoic Acid [mitochondria] + H+ [inner mitochondria] => H+ [mitochondria] + Trans-Delta-2-Heptadecanoic Acid [cytosol]. Transport of Trans-Delta-2-Heptadecanoic Acid, Mitochondrial, encoded by UCP1.
- 5,8,11,14,17-Eicosapentenoic Acid [mitochondria] + H+ [inner mitochondria] => H+ [mitochondria] + 5,8,11,14,17-Eicosapentenoic Acid [cytosol]. Transport of 5, 8, 11, 14, 17-Eicosapentenoic Acid, Mitochondrial, encoded by UCP1.
- 4-hydroxy-2-nonenal [cytosol] + ATP [cytosol] + H2O [cytosol] => ADP [cytosol] + H+ [cytosol] + Pi [cytosol] + 4-hydroxy-2-nonenal [extracellular]. Transport (ATP-Dependent) into Extracellular Space (EC 3.6.3.44), encoded by ABCC1.
- Na+ [extracellular] + hexadecenoylcarnitine(9) [extracellular] => hexadecenoylcarnitine(9) [cytosol] + Na+ [cytosol]. Uptake via Octn2 Transporter into Extracellular Space, encoded by SLC1A5 or SLC22A5.
- calcitriol [extracellular] => calcitriol [cytosol]. Transport As Vitamin D, encoded by NPC1L1 or SCARB1 or CD36.
- 16alpha-hydroxydehydroepiandrosterone [endoplasmic reticulum] + ATP [cytosol] + H2O [cytosol] => ADP [cytosol] + H+ [cytosol] + Pi [cytosol] + 16alpha-hydroxydehydroepiandrosterone [cytosol]. Transport of 16Alpha-Hydroxydehydroepiandrosterone, Endoplasmatic Reticulum, no gene assigned.
- ATP [cytosol] + H2O [cytosol] + 16alpha-hydroxydehydroepiandrosterone [cytosol] + 9.4162e-05 prot_P08183 [extracellular] => ADP [cytosol] + H+ [cytosol] + Pi [cytosol] + 16alpha-hydroxydehydroepiandrosterone [extracellular]. Transport of 16Alpha-Hydroxydehydroepiandrosterone, Extracellular (No1), encoded by ABCB1.
- apoC2 [extracellular] => apoC2 [cytosol]. Transport of Apo C2, Extracellular, no gene assigned.
- GA1 [extracellular] => GA1 [lysosome]. Ganglioside Ga1 (Asialo Gm1) Endocytosis, no gene assigned.
- Galactosyl Glucosyl Ceramide [extracellular] => Galactosyl Glucosyl Ceramide [Golgi apparatus]. Lactosylceramide Endocytosis, no gene assigned.
- N-Acetyl-Beta-D-Galactosaminyl-(1->4)-[Alpha-N-Acetylneuraminosyl-(2->3)]-Beta-D-Galactosyl-Beta-D-Glucosyl-(1<->1)-Ceramide Anion [extracellular] => N-Acetyl-Beta-D-Galactosaminyl-(1->4)-[Alpha-N-Acetylneuraminosyl-(2->3)]-Beta-D-Galactosyl-Beta-D-Glucosyl-(1<->1)-Ceramide Anion [lysosome]. Ganglioside Gm2 Endocytosis, no gene assigned.
- dihydroceramide pool [cytosol] => dihydroceramide pool [endoplasmic reticulum]. Dihydroceramide Transport, Endoplasmatic Reticulum, no gene assigned.
- ADP [Golgi apparatus] + ATP [cytosol] => ADP [cytosol] + ATP [Golgi apparatus]. ADP/ATP Transporter, Golgi, no gene assigned.
- H+ [inner mitochondria] => H+ [mitochondria]. Htmi, encoded by SLC25A14 or UCP1 or SLC25A27 or UCP3 or UCP2.
- fatty acid-LD-PE pool [cytosol] => fatty acid-LD-PE pool [extracellular]. FALDPEc2s, no gene assigned.
- O2 [cytosol] => O2 [mitochondria]. HMR_4898, no gene assigned.
- CO2 [cytosol] => CO2 [mitochondria]. HMR_4922, no gene assigned.
- NADP+ [peroxisome] => NADP+ [cytosol]. HMR_7777, no gene assigned.
- NADPH [cytosol] => NADPH [peroxisome]. HMR_7779, no gene assigned.
- H+ [cytosol] => H+ [nucleus]. HMR 1095, no gene assigned.
- NH3 [extracellular] => NH3 [cytosol]. (reversible), encoded by RHAG.
- H2O [extracellular] => H2O [cytosol]. (reversible), encoded by AQP6 or SLC5A1 or AQP8 or AQP10 or AQP5 or AQP7 or AQP3 or AQP2 or AQP4 or AQP1 or AQP7B.
- O2 [extracellular] => O2 [cytosol]. (reversible), no gene assigned.
- CO2 [extracellular] => CO2 [cytosol]. (reversible), no gene assigned.
- NH4+ [extracellular] => NH4+ [cytosol]. (reversible), encoded by RHAG.
- ATP [extracellular] => ATP [cytosol]. (reversible), no gene assigned.
- H2O [mitochondria] => H2O [cytosol]. (reversible), encoded by AQP8.
- CoA [mitochondria] => CoA [cytosol]. (reversible), encoded by SLC25A16.
- NH4+ [mitochondria] => NH4+ [cytosol]. (reversible), encoded by RHAG or RHBG or RHCG.
- ADP [mitochondria] + ATP [cytosol] => ADP [cytosol] + ATP [mitochondria]. (reversible), encoded by SLC25A5 or SLC25A4 or ENSG00000169100.
- SAH [mitochondria] + SAM [cytosol] => SAH [cytosol] + SAM [mitochondria]. (reversible), encoded by SLC25A26.
- H2O2 [peroxisome] => H2O2 [cytosol]. (reversible), no gene assigned.
- H2O2 [nucleus] => H2O2 [cytosol]. (reversible), no gene assigned.
- SAM [nucleus] => SAM [cytosol]. (reversible), no gene assigned.
- SAH [nucleus] => SAH [cytosol]. (reversible), no gene assigned.
- ATP [nucleus] => ATP [cytosol]. (reversible), no gene assigned.
- GTP [nucleus] => GTP [cytosol]. (reversible), no gene assigned.
- AMP [lysosome] => AMP [cytosol]. (reversible), no gene assigned.
- CMP [lysosome] => CMP [cytosol]. (reversible), no gene assigned.
- CoA [lysosome] => CoA [cytosol]. (reversible), no gene assigned.
- H2O2 [lysosome] => H2O2 [cytosol]. (reversible), no gene assigned.
- GDP [Golgi apparatus] + H+ [Golgi apparatus] => GDP [cytosol] + H+ [cytosol]. (reversible), encoded by KPNA6 or XPO7 or XPO6.
- O2 [endoplasmic reticulum] => O2 [cytosol]. (reversible), no gene assigned.
- H+ [endoplasmic reticulum] + Pi [endoplasmic reticulum] => H+ [cytosol] + Pi [cytosol]. (reversible), encoded by SLC17A7 or SLC17A3.
- Na+ [cytosol] => Na+ [extracellular]. Sodium Transport (Uniport) (reversible), encoded by SLC5A1 or SLC5A5 or SLC5A3.
- Na+ [extracellular] + NH4+ [cytosol] => Na+ [cytosol] + NH4+ [extracellular]. Sodium/Ammonium Proton Antiporter (reversible), encoded by SLC9A3 or SLC9A1 or SLC9A2.
- H+ [cytosol] + NH4+ [extracellular] => H+ [extracellular] + NH4+ [cytosol]. Transport of Ammonium ion via Proton Antiport (reversible) (EC 2.7.4.6), encoded by RHAG or RHBG.
- Pi [cytosol] => Pi [endoplasmic reticulum]. Phosphate Transport, Endoplasmic Reticulum (reversible), encoded by SLC37A4.
- 1.5 Na+ [cytosol] + Pi [cytosol] => 1.5 Na+ [extracellular] + Pi [extracellular]. Phosphate Transport In/Out via Na+ Symporter (reversible), encoded by SLC20A1 or SLC20A2.
- ubiquinone [cytosol] => ubiquinone [extracellular]. Transport of Q10 (reversible), no gene assigned.
- O2 [mitochondria] => O2 [cytosol]. (reversible), no gene assigned.
- CO2 [mitochondria] => CO2 [cytosol]. (reversible), no gene assigned.
- H+ [nucleus] => H+ [cytosol]. (reversible), no gene assigned.
- cholate => pmet_HMR_1666 in the mitochondria. (arm), encoded by SLC27A5 or SLC27A2.
- 0.00017815 prot_Q9Y2P5 [extracellular] + pmet_HMR_1666 [mitochondria] => cholate [cytosol]. (No1), encoded by SLC27A5.
- 0.00023148 prot_O14975 [extracellular] + pmet_HMR_1666 [mitochondria] => cholate [cytosol]. (No2), encoded by SLC27A2.
- NADH [mitochondria] + NADP+ [mitochondria] + H+ [inner mitochondria] + 3.4e-06 prot_Q13423 [extracellular] => H+ [mitochondria] + NAD+ [mitochondria] + NADPH [mitochondria]. (No1), encoded by NNT.
- VLDL => pmet_HMR_0006 in the extracellular. (arm), encoded by MGLL or ABHD12 or SDC1 or HSPG2 or ABHD6 or LPL or GPIHBP1.
- 0.00024582 prot_Q99685 + pmet_HMR_0006 => 10385 TAG-VLDL pool + VLDL remnant in the extracellular. (No1), encoded by MGLL.
- H2O + TAG-VLDL pool + 5.7636e-07 prot_P06858 => 1,2-diacylglycerol-VLDL pool + fatty acid-VLDL pool in the extracellular. (No1), encoded by LPL.
- 1,2-diacylglycerol-VLDL pool + H2O + 5.7636e-07 prot_P06858 => 1-acylglycerol-VLDL pool + fatty acid-VLDL pool in the extracellular. (No1), encoded by LPL.
- 1-acylglycerol-VLDL pool [extracellular] => 1-acylglycerol-VLDL pool [cytosol]. HMR_0009, no gene assigned.
- VLDL remnant [extracellular] => VLDL remnant [lysosome]. HMR_5241, encoded by LDLR.
- 0.00024582 prot_Q8N2K0 + pmet_HMR_0006 => 10385 TAG-VLDL pool + VLDL remnant in the extracellular. (No2), encoded by ABHD12.
- 0.00024582 prot_P18827 + pmet_HMR_0006 => 10385 TAG-VLDL pool + VLDL remnant in the extracellular. (No3), encoded by SDC1.
- 0.00024582 prot_P98160 + pmet_HMR_0006 => 10385 TAG-VLDL pool + VLDL remnant in the extracellular. (No4), encoded by HSPG2.
- 0.00024582 prot_Q9BV23 + pmet_HMR_0006 => 10385 TAG-VLDL pool + VLDL remnant in the extracellular. (No5), encoded by ABHD6.
- 5.7636e-07 prot_P06858 + pmet_HMR_0006 => 10385 TAG-VLDL pool + VLDL remnant in the extracellular. (No6), encoded by LPL.
- 0.00024582 prot_Q8IV16 + pmet_HMR_0006 => 10385 TAG-VLDL pool + VLDL remnant in the extracellular. (No7), encoded by GPIHBP1.
- ATP [cytosol] + bile-PC pool [cytosol] + H2O [cytosol] + 9.4162e-05 prot_P21439 [extracellular] => ADP [cytosol] + bile-PC pool [extracellular] + Pi [cytosol]. (No1), encoded by ABCB4.
- ATP [cytosol] + H2O [cytosol] + K+ [extracellular] + Na+ [cytosol] => pmet_HMR_5295 [cytosol]. (arm), encoded by ATP1A2 or ATP1B3 or ATP1B4 or ATP1A3 or ATP1B2 or ATP1A4 or FXYD2 or ATP1B1 or ATP1A1.
- pmet_HMR_5295 [cytosol] + 9.2593e-05 prot_P50993 [extracellular] => ADP [cytosol] + K+ [cytosol] + Na+ [extracellular] + Pi [cytosol]. (No1), encoded by ATP1A2.
- pmet_HMR_5295 [cytosol] + 9.2593e-05 prot_P54709 [extracellular] => ADP [cytosol] + K+ [cytosol] + Na+ [extracellular] + Pi [cytosol]. (No2), encoded by ATP1B3.
- pmet_HMR_5295 [cytosol] + 9.2593e-05 prot_Q9UN42 [extracellular] => ADP [cytosol] + K+ [cytosol] + Na+ [extracellular] + Pi [cytosol]. (No3), encoded by ATP1B4.
- pmet_HMR_5295 [cytosol] + 9.2593e-05 prot_P13637 [extracellular] => ADP [cytosol] + K+ [cytosol] + Na+ [extracellular] + Pi [cytosol]. (No4), encoded by ATP1A3.
- pmet_HMR_5295 [cytosol] + 9.2593e-05 prot_P14415 [extracellular] => ADP [cytosol] + K+ [cytosol] + Na+ [extracellular] + Pi [cytosol]. (No5), encoded by ATP1B2.
- pmet_HMR_5295 [cytosol] + 9.2593e-05 prot_Q13733 [extracellular] => ADP [cytosol] + K+ [cytosol] + Na+ [extracellular] + Pi [cytosol]. (No6), encoded by ATP1A4.
- pmet_HMR_5295 [cytosol] + 9.2593e-05 prot_P54710 [extracellular] => ADP [cytosol] + K+ [cytosol] + Na+ [extracellular] + Pi [cytosol]. (No7), encoded by FXYD2.
- pmet_HMR_5295 [cytosol] + 9.2593e-05 prot_P05026 [extracellular] => ADP [cytosol] + K+ [cytosol] + Na+ [extracellular] + Pi [cytosol]. (No8), encoded by ATP1B1.
- pmet_HMR_5295 [cytosol] + 9.2593e-05 prot_P05023 [extracellular] => ADP [cytosol] + K+ [cytosol] + Na+ [extracellular] + Pi [cytosol]. (No9), encoded by ATP1A1.
- ATP [cytosol] + H2O [cytosol] + 2 K+ [extracellular] + 3 Na+ [cytosol] => pmet_HMR_5429 [cytosol]. (arm), encoded by ATP1A2 or ATP1B3 or ATP1B4 or ATP1A3 or ATP1B2 or ATP1A4 or FXYD2 or ATP1B1 or ATP1A1.
- 0.00018519 prot_P50993 [extracellular] + pmet_HMR_5429 [cytosol] => ADP [cytosol] + 2 K+ [cytosol] + 3 Na+ [extracellular] + Pi [cytosol]. (No1), encoded by ATP1A2.
- 0.00018519 prot_P54709 [extracellular] + pmet_HMR_5429 [cytosol] => ADP [cytosol] + 2 K+ [cytosol] + 3 Na+ [extracellular] + Pi [cytosol]. (No2), encoded by ATP1B3.
- 0.00018519 prot_Q9UN42 [extracellular] + pmet_HMR_5429 [cytosol] => ADP [cytosol] + 2 K+ [cytosol] + 3 Na+ [extracellular] + Pi [cytosol]. (No3), encoded by ATP1B4.
- 0.00018519 prot_P13637 [extracellular] + pmet_HMR_5429 [cytosol] => ADP [cytosol] + 2 K+ [cytosol] + 3 Na+ [extracellular] + Pi [cytosol]. (No4), encoded by ATP1A3.
- 0.00018519 prot_P14415 [extracellular] + pmet_HMR_5429 [cytosol] => ADP [cytosol] + 2 K+ [cytosol] + 3 Na+ [extracellular] + Pi [cytosol]. (No5), encoded by ATP1B2.
- 0.00018519 prot_Q13733 [extracellular] + pmet_HMR_5429 [cytosol] => ADP [cytosol] + 2 K+ [cytosol] + 3 Na+ [extracellular] + Pi [cytosol]. (No6), encoded by ATP1A4.
- 0.00018519 prot_P54710 [extracellular] + pmet_HMR_5429 [cytosol] => ADP [cytosol] + 2 K+ [cytosol] + 3 Na+ [extracellular] + Pi [cytosol]. (No7), encoded by FXYD2.
- 0.00018519 prot_P05026 [extracellular] + pmet_HMR_5429 [cytosol] => ADP [cytosol] + 2 K+ [cytosol] + 3 Na+ [extracellular] + Pi [cytosol]. (No8), encoded by ATP1B1.
- 0.00018519 prot_P05023 [extracellular] + pmet_HMR_5429 [cytosol] => ADP [cytosol] + 2 K+ [cytosol] + 3 Na+ [extracellular] + Pi [cytosol]. (No9), encoded by ATP1A1.
- FAD => pmet_HMR_6512 in the cytosol. (arm), encoded by MTREX or PHPT1 or MTMR1 or PLPP1 or TRNT1 or MTMR2 or SGPP1 or MTMR6 or PLPP2 or PLPP3 or SGPP2.
- pmet_HMR_6512 [cytosol] + 1.2513e-05 prot_P42285 [extracellular] => FAD [extracellular]. (No1), encoded by MTREX.
- pmet_HMR_6512 [cytosol] + 1.5432e-05 prot_Q9NRX4 [extracellular] => FAD [extracellular]. (No2), encoded by PHPT1.
- pmet_HMR_6512 [cytosol] + 2.8607e-07 prot_Q13613 [extracellular] => FAD [extracellular]. (No3), encoded by MTMR1.
- 7.8468e-07 prot_O14494 [extracellular] + pmet_HMR_6512 [cytosol] => FAD [extracellular]. (No4), encoded by PLPP1.
- pmet_HMR_6512 [cytosol] + 0.0030864 prot_Q96Q11 [extracellular] => FAD [extracellular]. (No5), encoded by TRNT1.
- pmet_HMR_6512 [cytosol] + 2.8607e-07 prot_Q13614 [extracellular] => FAD [extracellular]. (No6), encoded by MTMR2.
- 2.8607e-07 prot_Q9BX95 [extracellular] + pmet_HMR_6512 [cytosol] => FAD [extracellular]. (No7), encoded by SGPP1.
- pmet_HMR_6512 [cytosol] + 2.8607e-07 prot_Q9Y217 [extracellular] => FAD [extracellular]. (No8), encoded by MTMR6.
- 7.8468e-07 prot_O43688 [extracellular] + pmet_HMR_6512 [cytosol] => FAD [extracellular]. (No9), encoded by PLPP2.
- 7.8468e-07 prot_O14495 [extracellular] + pmet_HMR_6512 [cytosol] => FAD [extracellular]. (No10), encoded by PLPP3.
- pmet_HMR_6512 [cytosol] + 2.8607e-07 prot_Q8IWX5 [extracellular] => FAD [extracellular]. (No11), encoded by SGPP2.
- ATP [cytosol] + H2O [cytosol] + K+ [extracellular] => pmet_HMR_8892 [cytosol]. (arm), encoded by ATP12A or ATP4A or ATP4B.
- pmet_HMR_8892 [cytosol] + 0.00021157 prot_P54707 [extracellular] => ADP [cytosol] + K+ [cytosol] + Pi [cytosol]. (No1), encoded by ATP12A.
- pmet_HMR_8892 [cytosol] + 0.00021157 prot_P20648 [extracellular] => ADP [cytosol] + K+ [cytosol] + Pi [cytosol]. (No2), encoded by ATP4A.
- pmet_HMR_8892 [cytosol] + 0.00021157 prot_P51164 [extracellular] => ADP [cytosol] + K+ [cytosol] + Pi [cytosol]. (No3), encoded by ATP4B.
- calcitriol [mitochondria] + H+ [mitochondria] + NADPH [mitochondria] + O2 [mitochondria] + 0.039683 prot_Q07973 [extracellular] => calcitetrol [mitochondria] + H2O [mitochondria] + NADP+ [mitochondria]. (No1), encoded by CYP24A1.
- GDP [cytosol] + GTP [mitochondria] => pmet_HMR_4843 [cytosol]. (arm), encoded by ALDH3A1 or ALDH3B2 or ALDH1A3.
- 5.2411e-06 prot_P30838 [extracellular] + pmet_HMR_4843 [cytosol] => GDP [mitochondria] + GTP [cytosol]. (No1), encoded by ALDH3A1.
- 5.2411e-06 prot_P48448 [extracellular] + pmet_HMR_4843 [cytosol] => GDP [mitochondria] + GTP [cytosol]. (No2), encoded by ALDH3B2.
- 5.2411e-06 prot_P47895 [extracellular] + pmet_HMR_4843 [cytosol] => GDP [mitochondria] + GTP [cytosol]. (No3), encoded by ALDH1A3.
- cob(II)alamin [cytosol] + 1.1574e-06 prot_Q8IVH4 [extracellular] => cob(II)alamin [mitochondria]. (No1), encoded by ENSG00000151611.
- (13Z)-eicosenoyl-CoA + ATP + H2O => pmet_HMR_3017 in the cytosol. (arm), encoded by IDH3G or PDZD4 or ABCD1 or SLC6A8 or PNCK or DUSP9 or SSR4 or SRPK3 or BCAP31 or PLXNB3 or L1CAM.
- 2.8058e-05 prot_P51553 [extracellular] + pmet_HMR_3017 [cytosol] => (13Z)-eicosenoyl-CoA [peroxisome] + ADP [cytosol] + Pi [cytosol]. (No1), encoded by IDH3G.
- 2.8058e-05 prot_Q76G19 [extracellular] + pmet_HMR_3017 [cytosol] => (13Z)-eicosenoyl-CoA [peroxisome] + ADP [cytosol] + Pi [cytosol]. (No2), encoded by PDZD4.
- 2.8058e-05 prot_P33897 [extracellular] + pmet_HMR_3017 [cytosol] => (13Z)-eicosenoyl-CoA [peroxisome] + ADP [cytosol] + Pi [cytosol]. (No3), encoded by ABCD1.
- 2.8058e-05 prot_P48029 [extracellular] + pmet_HMR_3017 [cytosol] => (13Z)-eicosenoyl-CoA [peroxisome] + ADP [cytosol] + Pi [cytosol]. (No4), encoded by SLC6A8.
- 2.8058e-05 prot_Q6P2M8 [extracellular] + pmet_HMR_3017 [cytosol] => (13Z)-eicosenoyl-CoA [peroxisome] + ADP [cytosol] + Pi [cytosol]. (No5), encoded by PNCK.
- 1.0767e-06 prot_Q99956 [extracellular] + pmet_HMR_3017 [cytosol] => (13Z)-eicosenoyl-CoA [peroxisome] + ADP [cytosol] + Pi [cytosol]. (No6), encoded by DUSP9.
- 2.8058e-05 prot_P51571 [extracellular] + pmet_HMR_3017 [cytosol] => (13Z)-eicosenoyl-CoA [peroxisome] + ADP [cytosol] + Pi [cytosol]. (No7), encoded by SSR4.
- 1.7361 prot_Q9UPE1 [extracellular] + pmet_HMR_3017 [cytosol] => (13Z)-eicosenoyl-CoA [peroxisome] + ADP [cytosol] + Pi [cytosol]. (No8), encoded by SRPK3.
- 2.8058e-05 prot_P51572 [extracellular] + pmet_HMR_3017 [cytosol] => (13Z)-eicosenoyl-CoA [peroxisome] + ADP [cytosol] + Pi [cytosol]. (No9), encoded by BCAP31.
- 2.8058e-05 prot_Q9ULL4 [extracellular] + pmet_HMR_3017 [cytosol] => (13Z)-eicosenoyl-CoA [peroxisome] + ADP [cytosol] + Pi [cytosol]. (No10), encoded by PLXNB3.
- 2.8058e-05 prot_P32004 [extracellular] + pmet_HMR_3017 [cytosol] => (13Z)-eicosenoyl-CoA [peroxisome] + ADP [cytosol] + Pi [cytosol]. (No11), encoded by L1CAM.
- ADP [cytosol] + ATP [peroxisome] => pmet_HMR_4908 [cytosol]. (arm), encoded by NME1-NME2 or NME3 or NME4 or NME5 or NME7 or AK9 or NME6 or NME1 or NME2.
- 1.0522e-06 prot_Q13232 [extracellular] + pmet_HMR_4908 [cytosol] => ADP [peroxisome] + ATP [cytosol]. (No1), encoded by NME3.
- 1.0522e-06 prot_O00746 [extracellular] + pmet_HMR_4908 [cytosol] => ADP [peroxisome] + ATP [cytosol]. (No2), encoded by NME4.
- 1.0522e-06 prot_P56597 [extracellular] + pmet_HMR_4908 [cytosol] => ADP [peroxisome] + ATP [cytosol]. (No3), encoded by NME5.
- 1.0522e-06 prot_Q9Y5B8 [extracellular] + pmet_HMR_4908 [cytosol] => ADP [peroxisome] + ATP [cytosol]. (No4), encoded by NME7.
- 1.0522e-06 prot_Q5TCS8 [extracellular] + pmet_HMR_4908 [cytosol] => ADP [peroxisome] + ATP [cytosol]. (No5), encoded by AK9.
- 1.0522e-06 prot_O75414 [extracellular] + pmet_HMR_4908 [cytosol] => ADP [peroxisome] + ATP [cytosol]. (No6), encoded by NME6.
- 1.0522e-06 prot_P15531 [extracellular] + pmet_HMR_4908 [cytosol] => ADP [peroxisome] + ATP [cytosol]. (No7), encoded by NME1.
- 1.0522e-06 prot_P22392 [extracellular] + pmet_HMR_4908 [cytosol] => ADP [peroxisome] + ATP [cytosol]. (No8), encoded by NME2.
- ADP [lysosome] + ATP [cytosol] => pmet_HMR_4907 [lysosome]. (arm), encoded by NME1-NME2 or NME3 or NME4 or NME5 or NME7 or AK9 or NME6 or NME1 or NME2.
- 1.0522e-06 prot_Q13232 [extracellular] + pmet_HMR_4907 [lysosome] => ADP [cytosol] + ATP [lysosome]. (No1), encoded by NME3.
- 1.0522e-06 prot_O00746 [extracellular] + pmet_HMR_4907 [lysosome] => ADP [cytosol] + ATP [lysosome]. (No2), encoded by NME4.
- 1.0522e-06 prot_P56597 [extracellular] + pmet_HMR_4907 [lysosome] => ADP [cytosol] + ATP [lysosome]. (No3), encoded by NME5.
- 1.0522e-06 prot_Q9Y5B8 [extracellular] + pmet_HMR_4907 [lysosome] => ADP [cytosol] + ATP [lysosome]. (No4), encoded by NME7.
- 1.0522e-06 prot_Q5TCS8 [extracellular] + pmet_HMR_4907 [lysosome] => ADP [cytosol] + ATP [lysosome]. (No5), encoded by AK9.
- 1.0522e-06 prot_O75414 [extracellular] + pmet_HMR_4907 [lysosome] => ADP [cytosol] + ATP [lysosome]. (No6), encoded by NME6.
- 1.0522e-06 prot_P15531 [extracellular] + pmet_HMR_4907 [lysosome] => ADP [cytosol] + ATP [lysosome]. (No7), encoded by NME1.
- 1.0522e-06 prot_P22392 [extracellular] + pmet_HMR_4907 [lysosome] => ADP [cytosol] + ATP [lysosome]. (No8), encoded by NME2.
- ADP [endoplasmic reticulum] + ATP [cytosol] => pmet_HMR_4906 [endoplasmic reticulum]. (arm), encoded by NME1-NME2 or NME3 or NME4 or NME5 or NME7 or AK9 or NME6 or NME1 or NME2.
- 1.0522e-06 prot_Q13232 [extracellular] + pmet_HMR_4906 [endoplasmic reticulum] => ADP [cytosol] + ATP [endoplasmic reticulum]. (No1), encoded by NME3.
- 1.0522e-06 prot_O00746 [extracellular] + pmet_HMR_4906 [endoplasmic reticulum] => ADP [cytosol] + ATP [endoplasmic reticulum]. (No2), encoded by NME4.
- 1.0522e-06 prot_P56597 [extracellular] + pmet_HMR_4906 [endoplasmic reticulum] => ADP [cytosol] + ATP [endoplasmic reticulum]. (No3), encoded by NME5.
- 1.0522e-06 prot_Q9Y5B8 [extracellular] + pmet_HMR_4906 [endoplasmic reticulum] => ADP [cytosol] + ATP [endoplasmic reticulum]. (No4), encoded by NME7.
- 1.0522e-06 prot_Q5TCS8 [extracellular] + pmet_HMR_4906 [endoplasmic reticulum] => ADP [cytosol] + ATP [endoplasmic reticulum]. (No5), encoded by AK9.
- 1.0522e-06 prot_O75414 [extracellular] + pmet_HMR_4906 [endoplasmic reticulum] => ADP [cytosol] + ATP [endoplasmic reticulum]. (No6), encoded by NME6.
- 1.0522e-06 prot_P15531 [extracellular] + pmet_HMR_4906 [endoplasmic reticulum] => ADP [cytosol] + ATP [endoplasmic reticulum]. (No7), encoded by NME1.
- 1.0522e-06 prot_P22392 [extracellular] + pmet_HMR_4906 [endoplasmic reticulum] => ADP [cytosol] + ATP [endoplasmic reticulum]. (No8), encoded by NME2.
- H2O + FMN => pmet_FMNALKPle in the extracellular. Acid Phosphatase (FMN), Extracellular (arm), encoded by ACP1 or ALPI.
- 1.0767e-06 prot_P24666 + pmet_FMNALKPle => Pi + riboflavin in the extracellular. Acid Phosphatase (FMN), Extracellular (No1), encoded by ACP1.
- ATP [cytosol] + H2O [cytosol] + riboflavin [extracellular] => ADP [cytosol] + H+ [cytosol] + Pi [cytosol] + riboflavin [cytosol]. Riboflavin Transport (ATP Dependent), encoded by SLC52A3.
- 2.8607e-07 prot_P09923 + pmet_FMNALKPle => Pi + riboflavin in the extracellular. Acid Phosphatase (FMN), Extracellular (No2), encoded by ALPI.
- 2-acetyl-1-alkyl-sn-glycero-3-phosphocholine + ATP + H2O => pmet_PAFABCt in the cytosol. Transport of 1-Alkyl 2-Acteylglycerol 3-Phosphocholine  (arm), encoded by ABCB4 or ATP8B1 or ATP8B2 or ABCA1 or ATP10A.
- 9.4162e-05 prot_P21439 [extracellular] + pmet_PAFABCt [cytosol] => 2-acetyl-1-alkyl-sn-glycero-3-phosphocholine [extracellular] + ADP [cytosol] + H+ [cytosol] + Pi [cytosol]. Transport of 1-Alkyl 2-Acteylglycerol 3-Phosphocholine  (No1), encoded by ABCB4.
- pmet_PAFABCt [cytosol] + 2.1786e-06 prot_O43520 [extracellular] => 2-acetyl-1-alkyl-sn-glycero-3-phosphocholine [extracellular] + ADP [cytosol] + H+ [cytosol] + Pi [cytosol]. Transport of 1-Alkyl 2-Acteylglycerol 3-Phosphocholine  (No2), encoded by ATP8B1.
- pmet_PAFABCt [cytosol] + 2.1786e-06 prot_P98198 [extracellular] => 2-acetyl-1-alkyl-sn-glycero-3-phosphocholine [extracellular] + ADP [cytosol] + H+ [cytosol] + Pi [cytosol]. Transport of 1-Alkyl 2-Acteylglycerol 3-Phosphocholine  (No3), encoded by ATP8B2.
- 9.4162e-05 prot_O95477 [extracellular] + pmet_PAFABCt [cytosol] => 2-acetyl-1-alkyl-sn-glycero-3-phosphocholine [extracellular] + ADP [cytosol] + H+ [cytosol] + Pi [cytosol]. Transport of 1-Alkyl 2-Acteylglycerol 3-Phosphocholine  (No4), encoded by ABCA1.
- 2.1786e-06 prot_O60312 [extracellular] + pmet_PAFABCt [cytosol] => 2-acetyl-1-alkyl-sn-glycero-3-phosphocholine [extracellular] + ADP [cytosol] + H+ [cytosol] + Pi [cytosol]. Transport of 1-Alkyl 2-Acteylglycerol 3-Phosphocholine  (No5), encoded by ATP10A.
- 17alpha-hydroxypregnenolone [cytosol] + ATP [cytosol] + H2O [cytosol] + 9.4162e-05 prot_P08183 [extracellular] => ADP [cytosol] + H+ [cytosol] + Pi [cytosol] + 17alpha-hydroxypregnenolone [extracellular]. Transport of 17Alpha-Hydroxypregnenolone, Extracellular (No1), encoded by ABCB1.